One subsystem of Path2Models BMID000000141308, a genome-scale metabolic model of Klebsiella pneumoniae (strain 342): 42 reactions and 90 genes.
The model assigns no subsystems; reactions are grouped by the KEGG pathway of their KEGG reaction, so a group may be only a fragment of its pathway. Arrows are two-way because the pipeline did not curate directions.

reaction | equation | compartment | EC | gene rule | PMID
L-2,4-diaminobutyrate:2-oxoglutarate 4-aminotransferase | 2-oxoglutarate + L-2,4-diazaniumylbutyrate <=> L-aspartate 4-semialdehyde + L-glutamate | intracellular | 2.6.1.-, 2.6.1.76 | KPK_2553 or MetaCyc_GI0B_2554_MONOMER | -
L-Aspartate-4-semialdehyde:NADP+ oxidoreductase (phosphorylating) | H(+) + 4-phosphonato-L-aspartic acid(2-) + NADPH <=> L-aspartate 4-semialdehyde + NADP(+) + phosphate | intracellular | 1.2.1.11 | KPK_0315 or KPK_2597 or MetaCyc_GI0B_2598_MONOMER or MetaCyc_GI0B_315_MONOMER | -
L-Homoserine:NAD+ oxidoreductase | H(+) + NADH(2-) + L-aspartate 4-semialdehyde <=> L-homoserine zwitterion + NAD(+) | intracellular | 1.1.1.3 | KPK_4755 or KPK_5445 | -
ATP:L-homoserine O-phosphotransferase | H(+) + O-phosphonato-L-homoserine(2-) + ADP <=> ATP + L-homoserine zwitterion | intracellular | 2.7.1.39 | KPK_4754 or MetaCyc_GI0B_4755_MONOMER | -
L-homoserine:NADP+ oxidoreductase | H(+) + L-aspartate 4-semialdehyde + NADPH <=> L-homoserine zwitterion + NADP(+) | intracellular | 1.1.1.3 | KPK_4755 or KPK_5445 or MetaCyc_GI0B_4756_MONOMER or MetaCyc_GI0B_5446_MONOMER | -
p-Cumic alcohol:NADP+ oxidoreductase | H2O + betaine aldehyde + NADP(+) <=> 2 H(+) + betaine + NADPH | intracellular | 1.2.1.8 | KPK_3994 | -
p-cumic alcohol:NAD+ oxidoreductase | H2O + betaine aldehyde + NAD(+) <=> 2 H(+) + NADH(2-) + betaine | intracellular | 1.2.1.3, 1.2.1.8 | KPK_3994 or MetaCyc_GI0B_3995_MONOMER | -
Trimethylaminoacetate:L-homosysteine S-methyltransferase | homocysteine zwitterion + betaine <=> N,N-dimethylglycine zwitterion + L-methionine zwitterion | intracellular | 2.1.1.5 | KPK_2168 or KPK_2769 or KPK_4378 or KPK_5275 or KPK_5354 | -
3-Phospho-D-glycerate:NAD+ 2-oxidoreductase | H(+) + NADH(2-) + 3-phospho-hydroxypyruvate <=> 3-phospho-D-glycerate + NAD(+) | intracellular | 1.1.1.95 | KPK_0255 or KPK_0752 or KPK_1079 or KPK_2753 or KPK_3939 or KPK_4469 or MetaCyc_GI0B_752_MONOMER | -
2-Phospho-D-glycerate 2,3-phosphomutase | 3-phospho-D-glycerate <=> 2-phospho-D-glycerate | intracellular | 5.4.2.1, 5.4.2.4 | KPK_0139 or KPK_3810 or KPK_4763 or MetaCyc_GI0B_2678_MONOMER or MetaCyc_GI0B_4765_MONOMER or MetaCyc_GI0B_139_MONOMER or MetaCyc_GI0B_3811_MONOMER | -
ATP:(R)-glycerate 2-phosphotransferase | H(+) + 2-phospho-D-glycerate + ADP <=> D-glycerate + ATP | intracellular | 2.7.1.165, 2.7.1.31 | MetaCyc_GI0B_994_MONOMER | -
ATP:(R)-glycerate 3-phosphotransferase | H(+) + 3-phospho-D-glycerate + ADP <=> D-glycerate + ATP | intracellular | 2.7.1.31 | KPK_0574 or KPK_0993 or MetaCyc_GI0B_994_MONOMER or MetaCyc_GI0B_574_MONOMER | -
D-Glycerate:NAD+ 2-oxidoreductase | H(+) + NADH(2-) + 3-hydroxypyruvate <=> D-glycerate + NAD(+) | intracellular | 1.1.1.26, 1.1.1.29, 1.1.1.79, 1.1.1.81 | KPK_1152 or KPK_3184 or KPK_3501 or KPK_4701 | -
D-Glycerate:NADP+ 2-oxidoreductase | H(+) + 3-hydroxypyruvate + NADPH <=> D-glycerate + NADP(+) | intracellular | 1.1.1.79, 1.1.1.81, 1.1.1.92 | KPK_1152 or KPK_3184 or KPK_3501 or KPK_4701 or MetaCyc_GI0B_3185_MONOMER | -
R08558 | H(+) + betaine aldehyde + NADPH <=> NADP(+) + choline | intracellular | 1.1.1.-, 1.1.1.1 | KPK_3995 | -
choline:acceptor 1-oxidoreductase | choline + an oxidized electron acceptor <=> AH2 + betaine aldehyde | intracellular | 1.1.99.1 | KPK_3995 or MetaCyc_GI0B_3996_MONOMER | -
R08557 | H(+) + NADH(2-) + betaine aldehyde <=> NAD(+) + choline | intracellular | 1.1.1.-, 1.1.1.1, 1.1.99.1 | KPK_3995 | -
L-threonine:NAD+ oxidoreductase | 2 H(+) + NADH(2-) + L-2-amino-3-oxobutanoate <=> L-threonine zwitterion + NAD(+) | intracellular | 1.1.1.103 | KPK_0135 or MetaCyc_GI0B_135_MONOMER | -
dihydrolipoylprotein:NAD+ oxidoreductase | H(+) + NADH(2-) + lipoylprotein <=> dihydrolipoylprotein + NAD(+) | intracellular | 1.8.1.4 | KPK_4463 or KPK_4619 | -
S-aminomethyldihydrolipoylprotein:(6S)-tetrahydrofolate aminomethyltransferase (ammonia-forming) | NH4(+) + dihydrolipoylprotein + (6R)-5,10-methylenetetrahydrofolate <=> (6S)-5,6,7,8-tetrahydrofolate + S(8)-aminomethyldihydrolipoylprotein | intracellular | 2.1.2.10 | KPK_0759 or KPK_1246 | -
glycine:lipoylprotein oxidoreductase (decarboxylating and acceptor-aminomethylating) | CO(2) + S(8)-aminomethyldihydrolipoylprotein <=> glycine + lipoylprotein | intracellular | 1.4.4.2 | KPK_0761 | -
L-Allothreonine acetaldehyde-lyase | glycine + acetaldehyde <=> L-allothreonine zwitterion | intracellular | 4.1.2.48, 4.1.2.49, 4.1.2.5 | KPK_3659 | -
5,10-Methylenetetrahydrofolate:glycine hydroxymethyltransferase | (6R)-5,10-methylenetetrahydrofolate + H2O + glycine <=> L-serine + (6S)-5,6,7,8-tetrahydrofolate | intracellular | 2.1.2.1 | KPK_1246 or KPK_0759 or MetaCyc_GI0B_1247_MONOMER | -
L-serine hydro-lyase (adding homocysteine; L-cystathionine-forming) | H2O + L-cystathionine dizwitterion <=> homocysteine zwitterion + L-serine | intracellular | 4.2.1.22 | KPK_0709 or MetaCyc_GI0B_709_MONOMER or MetaCyc_GI0B_1753_MONOMER | -
O-phospho-L-serine phosphohydrolase | H2O + O-phospho-L-serine <=> L-serine + phosphate | intracellular | 3.1.3.2, 3.1.3.26, 3.1.3.3, 3.1.3.8 | KPK_4771 or MetaCyc_GI0B_4772_MONOMER | -
L-serine ammonia-lyase | NH4(+) + pyruvate <=> L-serine | intracellular | 4.2.1.13, 4.3.1.15, 4.3.1.17, 4.3.1.19 | KPK_0982 or KPK_1963 or KPK_2014 or KPK_5408 or MetaCyc_GI0B_983_MONOMER or MetaCyc_GI0B_1964_MONOMER | -
CDP-diacylglycerol:L-serine 3-phosphatidyltransferase | H(+) + CMP + 3-sn-phosphatidyl-L-serine <=> a CDP-diacylglycerol + L-serine | intracellular | 2.7.8.8 | KPK_1213 or MetaCyc_GI0B_1214_MONOMER | -
L-serine hydro-lyase [adding 1-C-(indol-3-yl)glycerol 3-phosphate; L-tryptophan and glyceraldehyde-3-phosphate-forming] | H2O + D-glyceraldehyde 3-phosphate + L-tryptophan zwitterion <=> L-serine + (1S,2R)-1-C-(indol-3-yl)glycerol 3-phosphate(2-) | intracellular | 4.2.1.20 | KPK_3182 or KPK_3183 or MetaCyc_GI0B_3183_MONOMER or MetaCyc_GI0B_3184_MONOMER | -
L-serine hydro-lyase (adding hydrogen sulfide, L-cysteine-forming) | H2O + L-cysteine zwitterion <=> H(+) + L-serine + hydrogen sulfide | intracellular | 4.2.1.22, 4.4.1.1 | KPK_0709 | -
L-Serine:glyoxylate aminotransferase | L-serine + glyoxylate <=> glycine + 3-hydroxypyruvate | intracellular | 2.6.1.45 | KPK_1246 | -
L-threonine acetaldehyde-lyase (glycine-forming) | glycine + acetaldehyde <=> L-threonine zwitterion | intracellular | 4.1.2.48, 4.1.2.5 | KPK_3659 or MetaCyc_GI0B_3660_MONOMER | -
L-threonine ammonia-lyase (2-oxobutanoate-forming) | NH4(+) + 2-oxobutanoate <=> L-threonine zwitterion | intracellular | 4.3.1.19 | KPK_2014 or KPK_5408 or MetaCyc_GI0B_2015_MONOMER or MetaCyc_GI0B_5410_MONOMER | -
O-phospho-L-homoserine phosphate-lyase (adding water;L-threonine-forming) | O-phosphonato-L-homoserine(2-) + H2O <=> L-threonine zwitterion + phosphate | intracellular | 4.2.3.1, 4.2.99.2 | KPK_4753 or MetaCyc_GI0B_4754_MONOMER | -
Acetyl-CoA:glycine C-acetyltransferase | H(+) + CoA + L-2-amino-3-oxobutanoate <=> acetyl-CoA(4-) + glycine | intracellular | 2.3.1.29, 2.3.1.37 | KPK_0134 or MetaCyc_GI0B_134_MONOMER | -
sarcosine:oxygen oxidoreductase (demethylating) | H2O + sarcosine + dioxygen <=> hydrogen peroxide + glycine + formaldehyde | intracellular | 1.5.3.1 | - | -
3-Phosphoserine:2-oxoglutarate aminotransferase | 2-oxoglutarate + O-phospho-L-serine <=> 3-phospho-hydroxypyruvate + L-glutamate | intracellular | 2.6.1.52 | KPK_3624 or MetaCyc_GI0B_3625_MONOMER | -
L-cystathionine cysteine-lyase (deaminating; 2-oxobutanoate-forming) | H2O + L-cystathionine dizwitterion <=> NH4(+) + 2-oxobutanoate + L-cysteine zwitterion | intracellular | 4.4.1.1 | KPK_0708 or MetaCyc_GI0B_708_MONOMER | -
D-serine ammonia-lyase | NH4(+) + pyruvate <=> D-serine zwitterion | intracellular | 4.3.1.18 | KPK_0019 or MetaCyc_GI0B_19_MONOMER | -
aminoacetone:oxygen oxidoreductase(deaminating) | NH4(+) + hydrogen peroxide + methylglyoxal <=> ammonioacetone + H2O + dioxygen | intracellular | 1.4.3.21, 1.4.3.4 | KPK_3002 or MetaCyc_GI0B_3003_MONOMER | -
ATP:L-aspartate 4-phosphotransferase | ATP + L-aspartate(1-) <=> 4-phosphonato-L-aspartic acid(2-) + ADP | intracellular | 2.7.2.4 | KPK_4755 or KPK_5260 or KPK_5445 or MetaCyc_GI0B_5261_MONOMER | -
L-2,4-diaminobutanoate carboxy-lyase | H(+) + L-2,4-diazaniumylbutyrate <=> CO(2) + propane-1,3-diamine | intracellular | 4.1.1.86 | KPK_2552 or MetaCyc_GI0B_2553_MONOMER | -
Creatine amidinohydrolase | H2O + creatine zwitterion <=> urea + sarcosine | intracellular | 3.5.3.3 | MetaCyc_GI0B_3292_MONOMER | -

Subsystem: Glycine, serine and threonine metabolism